Pyruvate metabolism in an organism or community that the file does not name
Subsystem of MegaModel for ASV00004;seqs=6473178;samples=1764 from 2 members (ModelSEED/MicrobiomeNotebooks), a genome-scale metabolic model of an organism or community that the file does not name. It holds 12 reactions and 21 genes.
The model file names no subsystems; reactions are grouped by the subsystem or pathway that their identifiers have in BiGG, VMH, KEGG or MetaCyc, so a group may be only a fragment of its pathway.

1. acetate kinase, EC 2.7.2.1
   Acetate + ATP <=> Acetyl phosphate + ADP  (cytosol)
   Genes: C0L91_RS07940 or C0L91_RS07685 or C0L91_RS07220

2. phosphotransacetylase, EC 2.3.1.8
   Acetyl-CoA + phosphate <=> Acetyl phosphate + CoA  (cytosol)
   Genes: C0L91_RS08865

3. alcohol dehydrogenase (ethanol), EC 1.1.1.1, 1.1.1.71
   Ethanol + NAD+ <=> Acetaldehyde + H+ + NADH  (cytosol)
   Genes: C0L91_RS08440 or C0L91_RS04635 or C0L91_RS05040 or C0L91_RS07750

4. acetaldehyde dehydrogenase (acetylating), EC 1.2.1.10
   Acetaldehyde + NAD+ + CoA <=> Acetyl-CoA + NADH + H+  (cytosol)
   Genes: C0L91_RS08440

5. Acetyl-CoA:carbon-dioxide ligase (ADP-forming), EC 6.4.1.2
   Carboxybiotin-carboxyl-carrier protein + Acetyl-CoA => Holocarboxylase (biotin covalent bound to Lys residue of apoC) + Malonyl-CoA  (cytosol)
   Genes: C0L91_RS06125 and C0L91_RS06130

6. D-Lactate dehydrogenase irreversible, EC 1.1.2.4, 1.1.2.5
   2 Ferricytochrome c + D-lactate => 2 Ferrocytochrome C + 2 H+ + Pyruvate  (cytosol)
   Genes: C0L91_RS02080

7. D-Lactate Dehydrogenase, EC 1.1.1.28
   D-lactate + NAD+ <=> H+ + NADH + Pyruvate  (cytosol)
   Genes: C0L91_RS02080

8. pyruvate formate lyase, EC 2.3.1.54
   CoA + Pyruvate => Acetyl-CoA + Formate  (cytosol)
   Genes: C0L91_RS07770 or C0L91_RS00905 or C0L91_RS00900 or C0L91_RS07760

9. L-Lactate dehydrogenase, irreversible
   2 Ferricytochrome c + L-lactate => 2 Ferrocytochrome C + 2 H+ + Pyruvate  (cytosol)
   Genes: C0L91_RS06225 or C0L91_RS05485 or C0L91_RS08290

10. S lactate acetaldehyde lyase formate forming
   L-lactate => Acetaldehyde + Formate  (cytosol)
   Genes: g.3735.peg.850

11. Lactaldehyde reductase (glycolaldehyde)
   glycolaldehyde + H+ + NADH <=> 1,2-Ethanediol + NAD+  (cytosol)
   Genes: g.3735.peg.1386

12. Oxaloacetate Decarboxylase, EC 1.1.1.38, 1.1.1.40, 4.1.1.-, 4.1.1.3
   H+ + Oxaloacetate => CO2 + Pyruvate  (cytosol)
   Genes: g.3735.peg.1271

Genes: C0L91_RS08440, C0L91_RS06125, C0L91_RS06130, C0L91_RS07940, C0L91_RS07685, C0L91_RS07220, C0L91_RS04635, C0L91_RS05040, C0L91_RS07750, C0L91_RS02080, C0L91_RS06225, C0L91_RS05485, C0L91_RS08290, C0L91_RS07770, C0L91_RS00905, C0L91_RS00900, C0L91_RS07760, C0L91_RS08865, g.3735.peg.850, g.3735.peg.1386, g.3735.peg.1271